AGORA2 Streptococcus pneumoniae GA47033: Peptide metabolism
Organism: Streptococcus pneumoniae GA47033
18 reactions and 2 genes.

1. Hydrolysis of L-alanyl-L-aspartate (ALAASP1c), EC 3.4.11.23
   L-alanyl-L-aspartate + H2O ⇌ L-alanine + L-aspartate  (cytosol)
   Genes: SPAR87_RS06160 or SPAR87_RS12020

2. Hydrolysis of L-alanyl-L-glutamine (ALAGLN1c), EC 3.4.11.23
   L-alanyl-L-glutamine + H2O ⇌ L-alanine + L-glutamine  (cytosol)
   Genes: SPAR87_RS06160 or SPAR87_RS12020

3. Hydrolysis of L-alanyl-L-glutamate (ALAGLU1c), EC 3.4.11.23
   L-alanyl-L-glutamate + H2O ⇌ L-alanine + L-glutamate  (cytosol)
   Genes: SPAR87_RS06160 or SPAR87_RS12020

4. Hydrolysis of L-alanylglycine (ALAGLY1c), EC 3.4.11.23
   L-alanylglycine + H2O ⇌ L-alanine + Glycine  (cytosol)
   Genes: SPAR87_RS06160 or SPAR87_RS12020

5. Hydrolysis of L-alanyl-L-histidine (ALAHIS1c), EC 3.4.11.23
   L-alanyl-L-histidine + H2O ⇌ L-alanine + L-histidine  (cytosol)
   Genes: SPAR87_RS06160 or SPAR87_RS12020

6. Hydrolysis of L-alanyl-L-leucine (ALALEU1c), EC 3.4.11.23
   L-alanyl-L-leucine + H2O ⇌ L-alanine + L-leucine  (cytosol)
   Genes: SPAR87_RS06160 or SPAR87_RS12020

7. Hydrolysis of L-alanyl-L-threonine (ALATHR1c), EC 3.4.11.23
   L-alanyl-L-threonine + H2O ⇌ L-alanine + L-threonine  (cytosol)
   Genes: SPAR87_RS06160 or SPAR87_RS12020

8. Hydrolysis of L-methionyl-L-alanine (METALA1c), EC 3.4.11.23
   H2O + L-methionyl-L-alanine ⇌ L-alanine + L-methionine  (cytosol)
   Genes: SPAR87_RS06160 or SPAR87_RS12020

9. Hydrolysis of Glycyl-L-methionine (GLYMET1c), EC 3.4.11.23
   Glycyl-L-methionine + H2O ⇌ Glycine + L-methionine  (cytosol)
   Genes: SPAR87_RS06160 or SPAR87_RS12020

10. Hydrolysis of Glycyl-L-asparagine (GLYASN1c), EC 3.4.11.23
   Glycyl-L-asparagine + H2O ⇌ L-asparagine + Glycine  (cytosol)
   Genes: SPAR87_RS06160 or SPAR87_RS12020

11. Hydrolysis of Glycyl-L-aspartate (GLYASP1c), EC 3.4.11.23
   Glycyl-L-aspartate + H2O ⇌ L-aspartate + Glycine  (cytosol)
   Genes: SPAR87_RS06160 or SPAR87_RS12020

12. Hydrolysis of Glycyl-L-glutamine (GLYGLN1c), EC 3.4.11.23
   Glycyl-L-glutamine + H2O ⇌ L-glutamine + Glycine  (cytosol)
   Genes: SPAR87_RS06160 or SPAR87_RS12020

13. Hydrolysis of Glycyl-L-glutamate (GLYGLU1c), EC 3.4.11.23
   Glycyl-L-glutamate + H2O ⇌ L-glutamate + Glycine  (cytosol)
   Genes: SPAR87_RS06160 or SPAR87_RS12020

14. Hydrolysis of Glycylleucine (GLYLEUHYDROc), EC 3.4.11.2
   Glycylleucine + H2O ⇌ Glycine + L-leucine  (cytosol)
   Genes: SPAR87_RS06160 or SPAR87_RS12020

15. Hydrolysis of Glycylphenylalanine (GLYPHEHYc), EC 3.4.11.2
   Glycylphenylalanine + H2O ⇌ Glycine + L-phenylalanine  (cytosol)
   Genes: SPAR87_RS06160 or SPAR87_RS12020

16. Hydrolysis of Prolylglycine (GLYPROPRO1c), EC 3.4.13.18
   Glycylproline + H2O ⇌ Glycine + L-proline  (cytosol)
   Genes: SPAR87_RS06160 or SPAR87_RS12020

17. Hydrolysis of Glycyl-L-tyrosine (GLYTYR1c), EC 3.4.11.23
   Glycyl-L-tyrosine + H2O ⇌ Glycine + L-tyrosine  (cytosol)
   Genes: SPAR87_RS06160 or SPAR87_RS12020

18. Gly-Cys aminopeptidase (AMPTASEGC)
   Gly-Cys + H2O → L-cysteine + Glycine  (cytosol)
   Genes: SPAR87_RS06160 or SPAR87_RS12020

Genes: SPAR87_RS06160, SPAR87_RS12020